One subsystem of m9-EX_glc_e:7.44Context_Model (extrevaro/e-merlin), a genome-scale metabolic model of Pseudomonas putida KT2440: 9 reactions and 14 genes.
The model file names no subsystems; reactions are grouped by the subsystem or pathway that their identifiers have in BiGG, VMH, KEGG or MetaCyc, so a group may be only a fragment of its pathway.

1. L-asparaginase, EC 3.5.1.1, 3.5.1.38, 3.5.5.4
   L-Asparagine + H2O → L-Aspartate + Ammonium  (periplasm)
   Genes: PP_2453

2. Alanine racemase, EC 5.1.1.1
   L-Alanine ⇌ D-Alanine  (cytosol)
   Genes: PP_3722 or PP_5269

3. D-Amino acid dehydrogenase, EC 1.4.99.1
   D-Alanine + FAD + H2O → FADH2 + Ammonium + Pyruvate  (cytosol)
   Genes: PP_4434 or PP_5270

4. L-alanine transaminase, EC 2.6.1.2
   2-Oxoglutarate + L-Alanine ⇌ L-Glutamate + Pyruvate  (cytosol)
   Genes: PP_0817 or PP_1872

5. Aspartate transaminase, EC 2.6.1.1
   2-Oxoglutarate + L-Aspartate ⇌ L-Glutamate + Oxaloacetate  (cytosol)
   Genes: PP_1972 or PP_3721

6. L-asparaginase, EC 3.5.1.1, 3.5.1.38, 3.5.5.4
   L-Asparagine + H2O → L-Aspartate + Ammonium  (cytosol)
   Genes: PP_0495 or PP_1160

7. Asparagine synthase (glutamine-hydrolysing), EC 6.3.5.4
   L-Aspartate + ATP C10H12N5O13P3 + L-Glutamine + H2O → AMP C10H12N5O7P + L-Asparagine + L-Glutamate + H+ + Diphosphate  (cytosol)
   Genes: PP_1750

8. L-aspartate oxidase, EC 1.4.3.16, 1.4.3.2
   L-Aspartate + H2O + O2 → Hydrogen peroxide + Ammonium + Oxaloacetate  (cytosol)
   Genes: PP_1426

9. L-aspartase, EC 4.3.1.1
   L-Aspartate → Fumarate + Ammonium  (cytosol)
   Genes: PP_5338

Genes: PP_0495, PP_1160, PP_2453, PP_1750, PP_1426, PP_5338, PP_4434, PP_5270, PP_3722, PP_5269, PP_0817, PP_1872, PP_1972, PP_3721

Subsystem: Alanine and Aspartate Metabolism